Cardiolipin Biosynthesis CL(i-12:0/i-15:0/a-15:0/a-13:0) (SMP0052069, PW052977)

Organism: Homo sapiens
Category: Disease

Summary:
Cardiolipin (CL) is an important component of the inner mitochondrial membrane where it constitutes about 20% of the total lipid composition. It is essential for the optimal function of numerous enzymes that are involved in mitochondrial energy metabolism. (Wikipedia) Cardiolipin biosynthesis occurs mainly in the mitochondria, but there also exists an alternative synthesis route for CDP-diacylglycerol that takes place in the endoplasmic reticulum. This second route may supplement this pathway. All membrane-localized enzymes are coloured dark green in the image. First, dihydroxyacetone phosphate (or glycerone phosphate) from glycolysis is used by the cytosolic enzyme glycerol-3-phosphate dehydrogenase [NAD(+)] to synthesize sn-glycerol 3-phosphate. Second, the mitochondrial outer membrane enzyme glycerol-3-phosphate acyltransferase esterifies an acyl-group to the sn-1 position of sn-glycerol 3-phosphate to form 1-acyl-sn-glycerol 3-phosphate (lysophosphatidic acid or LPA). Third, the enzyme 1-acyl-sn-glycerol-3-phosphate acyltransferase converts LPA into phosphatidic acid (PA or 1,2-diacyl-sn-glycerol 3-phosphate) by esterifying an acyl-group to the sn-2 position of the glycerol backbone. PA is then transferred to the inner mitochondrial membrane to continue cardiolipin synthesis. Fourth, magnesium-dependent phosphatidate cytidylyltransferase catalyzes the conversion of PA into CDP-diacylglycerol. Fifth, CDP-diacylglycerol--glycerol-3-phosphate 3-phosphatidyltransferase synthesizes phosphatidylglycerophosphate (PGP). Sixth, phosphatidylglycerophosphatase and protein-tyrosine phosphatase dephosphorylates PGP to form phosphatidylglycerol (PG). Last, cardiolipin synthase catalyzes the synthesis of cardiolipin by transferring a phosphatidyl group from a second CDP-diacylglycerol to PG. It requires a divalent metal cation cofactor. Newly synthesized cardiolipins undergo remodeling, a process carried out by the enzyme tafazzin. A mutated tafazzin gene disrupts this post-synthetic remodeling and causes Barth syndrome (BTHS), an X-linked human disease (PMID: 16973164). BTHS patients seem to lack acyl specificity and consequently, many potential cardiolipin species can exist (PMID: 16226238).

Proteins:
Phosphatidate cytidylyltransferase 2 (CDS2, O95674); Cardiolipin synthase (CRLS1, Q9UJA2); CDP-diacylglycerol--glycerol-3-phosphate 3-phosphatidyltransferase, mitochondrial (PGS1, Q32NB8); Glycerol-3-phosphate acyltransferase 1, mitochondrial (GPAM, Q9HCL2); Glycerol-3-phosphate dehydrogenase [NAD(+)], cytoplasmic (GPD1, P21695); Phosphatidylglycerophosphatase and protein-tyrosine phosphatase 1 (PTPMT1, Q8WUK0); 1-acyl-sn-glycerol-3-phosphate acyltransferase epsilon (AGPAT5, Q9NUQ2)

Metabolites:
CDP-DG(a-15:0/a-13:0); CDP-DG(i-12:0/i-15:0); CL(i-12:0/i-15:0/a-15:0/a-13:0); Coenzyme A; Cytidine monophosphate; Cytidine triphosphate; Dihydroxyacetone phosphate; Glycerol 3-phosphate; Hydrogen Ion; Isododecanoyl-CoA; Isopentadecanoyl-CoA; LPA(i-12:0/0:0); NAD; NADH; PA(i-12:0/i-15:0); PG(i-12:0/i-15:0); PGP(i-12:0/i-15:0); Phosphate; Pyrophosphate; Water

Reactions:
1. NADH + Dihydroxyacetone phosphate + Hydrogen Ion => NAD + Glycerol 3-phosphate; enzyme: Glycerol-3-phosphate dehydrogenase [NAD(+)], cytoplasmic (GPD1)
2. Isododecanoyl-CoA + Glycerol 3-phosphate => Coenzyme A + LPA(i-12:0/0:0); enzyme: Glycerol-3-phosphate acyltransferase 1, mitochondrial (GPAM)
3. LPA(i-12:0/0:0) + Isopentadecanoyl-CoA => Coenzyme A + PA(i-12:0/i-15:0); enzyme: 1-acyl-sn-glycerol-3-phosphate acyltransferase epsilon (AGPAT5)
4. Cytidine triphosphate + PA(i-12:0/i-15:0) => Pyrophosphate + CDP-DG(i-12:0/i-15:0); enzyme: Phosphatidate cytidylyltransferase 2 (CDS2); EC 2.7.7.41
5. Glycerol 3-phosphate + CDP-DG(i-12:0/i-15:0) => PGP(i-12:0/i-15:0) + Cytidine monophosphate; enzyme: CDP-diacylglycerol--glycerol-3-phosphate 3-phosphatidyltransferase, mitochondrial (PGS1); EC 2.7.8.5
6. PGP(i-12:0/i-15:0) + Water => PG(i-12:0/i-15:0) + Phosphate; enzyme: Phosphatidylglycerophosphatase and protein-tyrosine phosphatase 1 (PTPMT1)
7. PG(i-12:0/i-15:0) + CDP-DG(a-15:0/a-13:0) => Cytidine monophosphate + CL(i-12:0/i-15:0/a-15:0/a-13:0); enzyme: Cardiolipin synthase (CRLS1)

Linked pathways:
Glycolysis via Dihydroxyacetone phosphate

References:
PMID 16678169, PMID 21173190, PMID 22409430, PMID 18238778, PMID 16460752, PMID 24549054, PMID 7772607, PMID 14702039, PMID 17974005